One subsystem of AGORA2 Clostridiales bacterium mt11, a genome-scale metabolic model of Clostridiales bacterium mt11, version 2.01: 5 reactions and 4 genes.

1. hydroxyethylthiazole kinase, EC 2.7.1.50
   4-Methyl-5-(2-hydroxyethyl)-thiazole + ATP => 4-Methyl-5-(2-phosphoethyl)-thiazole + ADP + proton  (cytosol)
   Genes: BN2005_RS01740

2. thiamine-phosphate diphosphorylase, EC 2.5.1.3
   2-Methyl-4-amino-5-hydroxymethylpyrimidine diphosphate + 4-Methyl-5-(2-phosphoethyl)-thiazole + proton => Diphosphate + Thiamin monophosphate  (cytosol)
   Genes: BN2005_RS01745

3. hydroxymethylpyrimidine kinase (ATP), EC 2.7.1.49
   4-Amino-5-hydroxymethyl-2-methylpyrimidine + ATP => 4-Amino-2-methyl-5-phosphomethylpyrimidine + ADP + proton  (cytosol)
   Genes: BN2005_RS01730 or BN2005_RS01730

4. phosphomethylpyrimidine kinase, EC 2.7.4.7
   4-Amino-2-methyl-5-phosphomethylpyrimidine + ATP => 2-Methyl-4-amino-5-hydroxymethylpyrimidine diphosphate + ADP  (cytosol)
   Genes: BN2005_RS01730

5. Thiamin Pyrophosphokinase (Ec 2.7.6.2)
   ATP + Thiamin => AMP + proton + Thiamine diphosphate  (cytosol)
   Genes: BN2005_RS07765

Subsystem: Thiamine metabolism